Pyruvate metabolism in an organism or community that the file does not name
Subsystem of Methylocystis_sp (SergioBordel/ModelsMethanotrophs), a genome-scale metabolic model of an organism or community that the file does not name. It holds 10 reactions and 18 genes.
The model file names no subsystems; reactions are grouped by the subsystem or pathway that their identifiers have in BiGG, VMH, KEGG or MetaCyc, so a group may be only a fragment of its pathway.

- Phosphate + Oxaloacetate + H+ <=> H2O + CO2 + Phosphoenolpyruvate in the cytosol_0. phosphate oxaloacetate carboxy lyase adding phosphatephosphoenolpyruvate forming (EC 4.1.1.31), encoded by 6666666.293523.peg.2318 or 6666666.293523.peg.1656.
- ATP + Phosphate + Pyruvate <=> PPi + AMP + Phosphoenolpyruvate + 2 H+ in the cytosol_0. ATP pyruvate phosphate phosphotransferase (EC 2.7.9.1), encoded by 6666666.293523.peg.1628.
- H2O + NAD + L-Lactaldehyde <=> NADH + 2 H+ + L-Lactate in the cytosol_0. (S)-lactaldehyde:NAD+ oxidoreductase (EC 1.2.1.-, 1.2.1.21, 1.2.1.22), encoded by 6666666.293523.peg.1378 or 6666666.293523.peg.3341.
- 2 Cytochrome c3+ + L-Lactate => Pyruvate + 2 H+ + 2 Cytochrome c2+ in the cytosol_0. (S)-Lactate:ferricytochrome-c 2-oxidoreductase (EC 1.1.2.3), encoded by 6666666.293523.peg.4106 or 6666666.293523.peg.4059.
- O2 + Phosphate + Pyruvate + H+ => CO2 + H2O2 + Acetylphosphate in the cytosol_0. Pyruvate:oxygen 2-oxidoreductase (phosphorylating) (EC 1.2.3.3), encoded by 6666666.293523.peg.4101.
- H2O + Acetylphosphate => Phosphate + Acetate + H+ in the cytosol_0. Acetyl phosphate phosphohydrolase (EC 3.6.1.7), encoded by 6666666.293523.peg.1584.
- H2O + ATP + Pyruvate => Phosphate + AMP + Phosphoenolpyruvate + 3 H+ in the cytosol_0. ATP:pyruvate,water phosphotransferase (EC 2.7.9.2), encoded by 6666666.293523.peg.1443 or 6666666.293523.peg.141 or 6666666.293523.peg.145 or 6666666.293523.peg.64.
- NADP + L-Malate => NADPH + CO2 + Pyruvate in the cytosol_0. (S)-Malate:NADP+ oxidoreductase(oxaloacetate-decarboxylating) (EC 1.1.1.40), encoded by 6666666.293523.peg.2789.
- H2O + (R)-S-Lactoylglutathione => GSH + H+ + D-Lactate in the cytosol_0. S Lactoylglutathione hydrolase (EC 3.1.2.6), encoded by 6666666.293523.peg.1573.
- (R)-S-Lactoylglutathione <=> GSH + 2-Oxopropanal in the cytosol_0. S Lactoylglutathione methylglyoxal lyase isomerizing (EC 4.4.1.5), encoded by 6666666.293523.peg.3330 or 6666666.293523.peg.3533 or 6666666.293523.peg.1901.